One subsystem of bin25.mdl (vicru93/Community-scale-metabolic-modelling-in-AD), a genome-scale metabolic model of an organism or community that the file does not name: 6 reactions and 6 genes.
The model file names no subsystems; reactions are grouped by the subsystem or pathway that their identifiers have in BiGG, VMH, KEGG or MetaCyc, so a group may be only a fragment of its pathway.

reaction | equation | compartment | EC | gene rule | PMID
UTP:D-Tagatose 6-phosphate 1-phosphotransferase | UTP + D-Tagatose 6-phosphate → UDP + H+ + D-Tagatose 1,6-biphosphate | cytosol | 2.7.1.11 | bin25.fa_assembly.RAST.CDS.1832_mRNA and bin25.fa_assembly.RAST.CDS.1832 | -
ATP:D-tagatose-6-phosphate 1-phosphotransferase | ATP + D-Tagatose 6-phosphate ⇌ ADP + H+ + D-Tagatose 1,6-biphosphate | cytosol | 2.7.1.144, 2.7.1.56, 2.7.1.11 | bin25.fa_assembly.RAST.CDS.1832_mRNA and bin25.fa_assembly.RAST.CDS.1832 | -
ITP:D-Tagatose 6-phosphate 1-phosphotransferase | ITP + D-Tagatose 6-phosphate ⇌ H+ + IDP + D-Tagatose 1,6-biphosphate | cytosol | 2.7.1.11 | bin25.fa_assembly.RAST.CDS.1832_mRNA and bin25.fa_assembly.RAST.CDS.1832 | -
CTP:D-Tagatose 6-phosphate 1-phosphotransferase | CTP + D-Tagatose 6-phosphate → H+ + CDP + D-Tagatose 1,6-biphosphate | cytosol | 2.7.1.11 | bin25.fa_assembly.RAST.CDS.1832_mRNA and bin25.fa_assembly.RAST.CDS.1832 | -
UDPglucose 4-epimerase | UDP-glucose ⇌ UDP-galactose | cytosol | 5.1.3.2 | bin25.fa_assembly.RAST.CDS.2006_mRNA and bin25.fa_assembly.RAST.CDS.2006 | -
Lactose galactohydrolase | H2O + LACT ⇌ Galactose + ALPHA-D-GLUCOSE | cytosol | 3.2.1.23, 3.2.1.108 | bin25.fa_assembly.RAST.CDS.1174_mRNA and bin25.fa_assembly.RAST.CDS.1174 | -

Genes: bin25.fa_assembly.RAST.CDS.1832_mRNA, bin25.fa_assembly.RAST.CDS.1832, bin25.fa_assembly.RAST.CDS.2006_mRNA, bin25.fa_assembly.RAST.CDS.2006, bin25.fa_assembly.RAST.CDS.1174_mRNA, bin25.fa_assembly.RAST.CDS.1174

Subsystem: Galactose metabolism